Citrate cycle (TCA cycle) in Actinotignum urinale
Subsystem of 190146.13 (emmamglass/ProbioticsAndWomensHealth), a genome-scale metabolic model of Actinotignum urinale. It holds 3 reactions and 3 genes.
The model file names no subsystems; reactions are grouped by the subsystem or pathway that their identifiers have in BiGG, VMH, KEGG or MetaCyc, so a group may be only a fragment of its pathway.
Gene identifiers with a prefix, such as asg:FB03_01310, appear to be sequence matches in KEGG and can belong to other species.

1. 2-oxoacid dehydrogenase family protein (rxn31235_c), EC 2.3.1.61
   Dihydrolipoamide-E + Succinyl-CoA ⇌ S-Succinyldihydrolipoamide-E + CoA  (cytosol)
   Genes: asg:FB03_01310

2. Fumarate Hydratase (rxn33856_c), EC 4.2.1.2
   L-Malate ⇌ H2O + Fumarate  (cytosol)
   Genes: soo:FBF35_06960

3. Isocitrate dehydrogenase (NAD+) (rxn30141_c), EC 1.1.1.286, 1.1.1.41
   Isocitrate + NAD → NADH + CO2 + 2-Oxoglutarate  (cytosol)
   Genes: asan:AWM72_04630